SRR9275132.asm1 (Gibbons-Lab/2021_microbiome_course_data): Murein Recycling
Organism: an organism or community that the file does not name
36 reactions and 35 genes.
The model file names no subsystems; reactions are grouped by the subsystem or pathway that their identifiers have in BiGG, VMH, KEGG or MetaCyc, so a group may be only a fragment of its pathway.

- D-Alanyl-D-alanine + H2O => 2 D-Alanine in the cytosol. D-alanine-D-alanine dipeptidase (EC 3.4.13.22), encoded by k141_702_86.
- L-alanine-L-glutamate + H2O => L-Alanine + L-Glutamate in the cytosol. L-alanyl-gamma-L-glutamate peptidase (EC 3.4.13.18), encoded by k141_100_2 or k141_554_30 or k141_841_5 or k141_847_252.
- H2O + Two disacharide linked murein units, tripeptide crosslinked tetrapeptide (A2pm->D-ala) (middle of chain) => Two linked disacharide tetrapeptide and tripeptide murein units (uncrosslinked, middle of chain) in the periplasm. Murein D,D-endopeptidase (murein3px4p) (periplasm), encoded by k141_173_6 or k141_499_3 or k141_811_6 or k141_847_235 or k141_932_4.
- Two linked disacharide tetrapeptide and tripeptide murein units (uncrosslinked, middle of chain) => N-Acetyl-D-glucosamine(anhydrous)N-Acetylmuramyl-tripeptide + N-Acetyl-D-glucosamine(anhydrous)N-Acetylmuramyl-tetrapeptide in the periplasm. Murein lytic transglycosylase (murein4p3p) (periplasm), encoded by k141_345_2 or k141_387_6 or k141_47_67 or k141_554_15 or k141_847_238 or k141_945_5.
- N-Acetyl-D-glucosamine(anhydrous)N-Acetylmuramyl-tripeptide + H2O => L-alanine-D-glutamate-meso-2,6-diaminoheptanedioate + N-Acetyl-D-glucosamine(anhydrous)N-Acetylmuramic acid in the periplasm. N-Acetyl-D-glucosamine(anhydrous)N-Acetylmuramyl-tripeptide amidase (periplasm), encoded by k141_643_6.
- L-alanine-D-glutamate-meso-2,6-diaminoheptanedioate [periplasm] + ATP [cytosol] + H2O [cytosol] => L-alanine-D-glutamate-meso-2,6-diaminoheptanedioate [cytosol] + ADP [cytosol] + H+ [cytosol] + Phosphate [cytosol]. Tripeptide (LalaDgluMdap) transport via ABC system (periplasm), encoded by k141_123_2 or k141_360_3 or (k141_123_2 and k141_360_3) or (k141_296_2 and k141_623_3 and k141_623_4) or (k141_123_2 and k141_623_2 and k141_623_3 and k141_623_4) or (k141_296_2 and k141_623_2 and k141_623_3 and k141_623_4) or (k141_123_2 and k141_623_2 and k141_623_3 and k141_623_4 and k141_789_5).
- L-alanine-D-glutamate-meso-2,6-diaminoheptanedioate + ATP + UDP-N-acetylmuramate => ADP + H+ + Phosphate + UDP-N-acetylmuramoyl-L-alanyl-D-gamma-glutamyl-meso-2,6-diaminopimelate in the cytosol. UDP-N-acetylmuramate:L-alanyl-gamma-D-glutamyl-meso-diaminopimelate ligase, encoded by k141_389_5.
- N-Acetyl-D-glucosamine(anhydrous)N-Acetylmuramic acid [periplasm] + H+ [periplasm] => N-Acetyl-D-glucosamine(anhydrous)N-Acetylmuramic acid [cytosol] + H+ [cytosol]. GlcNAc-anhMurNAc transport in via proton symport (periplasm), encoded by k141_854_3.
- N-Acetyl-D-glucosamine(anhydrous)N-Acetylmuramic acid + H2O => N-Acetyl-D-glucosamine + 1,6-anhydrous-N-Acetylmuramate in the cytosol. N-Acetyl-D-glucosamine(anhydrous)N-Acetylmuramyl beta -1,4-N-acetylglucosaminidase, encoded by k141_115_7.
- N-Acetyl-D-glucosamine + ATP => N-Acetyl-D-glucosamine 6-phosphate + ADP + H+ in the cytosol. N-acetylglucosamine kinase (EC 2.7.1.59), no gene assigned.
- 1,6-anhydrous-N-Acetylmuramate + ATP + H2O => N-acetylmuramate 6-phosphate + ADP + H+ in the cytosol. 1,6-anhydrous-N-Acetylmuramate kinase, encoded by k141_230_2.
- N-Acetyl-D-glucosamine(anhydrous)N-Acetylmuramyl-tripeptide [periplasm] + H+ [periplasm] => N-Acetyl-D-glucosamine(anhydrous)N-Acetylmuramyl-tripeptide [cytosol] + H+ [cytosol]. GlcNAc-anhMurNAc tripeptide transport in via proton symport (periplasm), encoded by k141_854_3.
- N-Acetyl-D-glucosamine(anhydrous)N-Acetylmuramyl-tripeptide + H2O => L-alanine-D-glutamate-meso-2,6-diaminoheptanedioate + N-Acetyl-D-glucosamine(anhydrous)N-Acetylmuramic acid in the cytosol. N-Acetyl-D-glucosamine(anhydrous)N-Acetylmuramyl-tripeptide amidase, encoded by k141_14_3 or k141_643_6.
- N-Acetyl-D-glucosamine(anhydrous)N-Acetylmuramyl-tripeptide + H2O => N-Acetyl-D-glucosamine + 1,6-anhydrous-N-Acetylmuramyl-tripeptide in the cytosol. N-Acetyl-D-glucosamine(anhydrous)N-Acetylmuramyl-tripeptide beta -1,4-N-acetylglucosaminidase, encoded by k141_115_7.
- 1,6-anhydrous-N-Acetylmuramyl-tripeptide + H2O => L-alanine-D-glutamate-meso-2,6-diaminoheptanedioate + 1,6-anhydrous-N-Acetylmuramate in the cytosol. Anhydrous-N-Acetylmuramyl-tripeptide amidase, encoded by k141_14_3 or k141_643_6.
- N-Acetyl-D-glucosamine(anhydrous)N-Acetylmuramyl-tetrapeptide + H2O => L-alanine-D-glutamate-meso-2,6-diaminoheptanedioate-D-alanine + N-Acetyl-D-glucosamine(anhydrous)N-Acetylmuramic acid in the periplasm. N-Acetyl-D-glucosamine(anhydrous)N-Acetylmuramyl-tetrapeptide amidase (periplasm), encoded by k141_643_6.
- L-alanine-D-glutamate-meso-2,6-diaminoheptanedioate-D-alanine + H2O => L-alanine-D-glutamate-meso-2,6-diaminoheptanedioate + D-Alanine in the periplasm. Tetrapeptide L,D-carboxypeptidase (periplasm), encoded by k141_932_4.
- L-alanine-D-glutamate-meso-2,6-diaminoheptanedioate-D-alanine [periplasm] + ATP [cytosol] + H2O [cytosol] => L-alanine-D-glutamate-meso-2,6-diaminoheptanedioate-D-alanine [cytosol] + ADP [cytosol] + H+ [cytosol] + Phosphate [cytosol]. Tetrapeptide (LalaDgluMdapDala) transport via ABC system (periplasm), encoded by k141_123_2 or k141_360_3 or (k141_123_2 and k141_360_3) or (k141_296_2 and k141_623_3 and k141_623_4) or (k141_123_2 and k141_623_2 and k141_623_3 and k141_623_4 and k141_789_5) or (k141_296_2 and k141_623_2 and k141_623_3 and k141_623_4 and k141_789_5).
- L-alanine-D-glutamate-meso-2,6-diaminoheptanedioate-D-alanine + H2O => L-alanine-D-glutamate-meso-2,6-diaminoheptanedioate + D-Alanine in the cytosol. Tetrapeptide L,D-carboxypeptidase, encoded by k141_922_2.
- L-alanine-D-glutamate-meso-2,6-diaminoheptanedioate-D-alanine + ATP + UDP-N-acetylmuramate => ADP + H+ + Phosphate + UDP-N-acetylmuramoyl-L-alanyl-D-gamma-glutamyl-meso-2,6-diaminopimelate-D-alanine in the cytosol. UDP-N-acetylmuramate:L-alanyl-gamma-D-glutamyl-meso-diaminopimelate-D-alanine ligase, encoded by k141_389_5.
- H2O + UDP-N-acetylmuramoyl-L-alanyl-D-gamma-glutamyl-meso-2,6-diaminopimelate-D-alanine => D-Alanine + UDP-N-acetylmuramoyl-L-alanyl-D-gamma-glutamyl-meso-2,6-diaminopimelate in the cytosol. UDP-N-acetylmuramoyl-L-alanyl-D-gamma-glutamyl-meso-2,6-diaminopimelate-D-alanine L,D-carboxypeptidase, encoded by k141_922_2.
- N-Acetyl-D-glucosamine(anhydrous)N-Acetylmuramyl-tetrapeptide + H2O => D-Alanine + N-Acetyl-D-glucosamine(anhydrous)N-Acetylmuramyl-tripeptide in the periplasm. N-Acetyl-D-glucosamine(anhydrous)N-Acetylmuramyl-tetrapeptide L,D-carboxypeptidase (periplasmic), encoded by k141_932_4.
- N-Acetyl-D-glucosamine(anhydrous)N-Acetylmuramyl-tetrapeptide [periplasm] + H+ [periplasm] => N-Acetyl-D-glucosamine(anhydrous)N-Acetylmuramyl-tetrapeptide [cytosol] + H+ [cytosol]. GlcNAc-anhMurNAc tetrapeptide transport in via proton symport (periplasm), encoded by k141_854_3.
- N-Acetyl-D-glucosamine(anhydrous)N-Acetylmuramyl-tetrapeptide + H2O => L-alanine-D-glutamate-meso-2,6-diaminoheptanedioate-D-alanine + N-Acetyl-D-glucosamine(anhydrous)N-Acetylmuramic acid in the cytosol. N-Acetyl-D-glucosamine(anhydrous)N-Acetylmuramyl-tetrapeptide amidase, encoded by k141_14_3 or k141_643_6.
- N-Acetyl-D-glucosamine(anhydrous)N-Acetylmuramyl-tetrapeptide + H2O => D-Alanine + N-Acetyl-D-glucosamine(anhydrous)N-Acetylmuramyl-tripeptide in the cytosol. N-Acetyl-D-glucosamine(anhydrous)N-Acetylmuramyl-tetrapeptide L,D-carboxypeptidase, encoded by k141_922_2.
- N-Acetyl-D-glucosamine(anhydrous)N-Acetylmuramyl-tetrapeptide + H2O => N-Acetyl-D-glucosamine + 1,6-anhydrous-N-Acetylmuramyl-tetrapeptide in the cytosol. N-Acetyl-D-glucosamine(anhydrous)N-Acetylmuramyl-tetrapeptide beta -1,4-N-acetylglucosaminidase, encoded by k141_115_7.
- 1,6-anhydrous-N-Acetylmuramyl-tetrapeptide + H2O => L-alanine-D-glutamate-meso-2,6-diaminoheptanedioate-D-alanine + 1,6-anhydrous-N-Acetylmuramate in the cytosol. Anhydrous-N-Acetylmuramyl-tetrapeptide amidase, encoded by k141_14_3 or k141_643_6.
- 1,6-anhydrous-N-Acetylmuramyl-tetrapeptide + H2O => D-Alanine + 1,6-anhydrous-N-Acetylmuramyl-tripeptide in the cytosol. Anhydrous-N-Acetylmuramyl-tetrapeptide L,D-carboxypeptidase, encoded by k141_922_2.
- H2O + Two disacharide linked murein units, pentapeptide crosslinked tetrapeptide (A2pm->D-ala) (middle of chain) => Two linked disacharide pentapeptide and tetrapeptide murein units (uncrosslinked, middle of chain) in the periplasm. Murein D,D-endopeptidase (murein5px4p) (periplasm), encoded by k141_173_6 or k141_499_3 or k141_811_6 or k141_847_235 or k141_932_4.
- H2O + Three disacharide linked murein units (tetrapeptide crosslinked tetrapeptide (A2pm->D-ala) & tetrapeptide corsslinked tetrapeptide (A2pm->D-ala)) (middle of chain) => Three disacharide linked murein units (tetrapeptide crosslinked tetrapeptide (A2pm->D-ala), one uncrosslinked tetrapaptide) (middle of chain) in the periplasm. Murein D,D-endopeptidase (murein4px4px4p) (periplasm), encoded by k141_173_6 or k141_499_3 or k141_811_6 or k141_847_235 or k141_932_4.
- Three disacharide linked murein units (tetrapeptide crosslinked tetrapeptide (A2pm->D-ala), one uncrosslinked tetrapaptide) (middle of chain) => N-Acetyl-D-glucosamine(anhydrous)N-Acetylmuramyl-tetrapeptide + Two disacharide linked murein units, tetrapeptide corsslinked tetrapeptide (A2pm->D-ala) (middle of chain) in the periplasm. Murein lytic transglycosylase (murein4px4p4p) (periplasm), encoded by k141_345_2 or k141_387_6 or k141_47_67 or k141_554_15 or k141_847_238 or k141_945_5.
- H2O + Two disacharide linked murein units, tetrapeptide corsslinked tetrapeptide (A2pm->D-ala) (middle of chain) => Two linked disacharide tetrapeptide murein units (uncrosslinked, middle of chain) in the periplasm. Murein D,D-endopeptidase (murein4px4p) (periplasm), encoded by k141_173_6 or k141_499_3 or k141_811_6 or k141_847_235 or k141_932_4.
- Two linked disacharide tetrapeptide murein units (uncrosslinked, middle of chain) => 2 N-Acetyl-D-glucosamine(anhydrous)N-Acetylmuramyl-tetrapeptide in the periplasm. Murein lytic transglycosylase (murein4p4p) (periplasm), encoded by k141_345_2 or k141_387_6 or k141_47_67 or k141_554_15 or k141_847_238 or k141_945_5.
- H2O + Two disacharide linked murein units, tripeptide crosslinked tripeptide (A2pm->A2pm) (middle of chain) => Two linked disacharide tripeptide murein units (uncrosslinked, middle of chain) in the periplasm. Murein L,D-endopeptidase (murein3px3p) (periplasm), encoded by k141_113_2 or k141_279_3 or k141_589_16 or k141_674_7 or k141_847_235 or k141_852_4.
- Two linked disacharide tripeptide murein units (uncrosslinked, middle of chain) => 2 N-Acetyl-D-glucosamine(anhydrous)N-Acetylmuramyl-tripeptide in the periplasm. Murein lytic transglycosylase (murein3p3p) (periplasm), encoded by k141_345_2 or k141_387_6 or k141_47_67 or k141_554_15 or k141_847_238 or k141_945_5.
- H2O + Two disacharide linked murein units, pentapeptide corsslinked tripeptide (A2pm->A2pm) (middle of chain) => Two linked disacharide pentapeptide and tripeptide murein units (uncrosslinked, middle of chain) in the periplasm. Murein L,D-endopeptidase (murein5px3p) (periplasm), encoded by k141_113_2 or k141_279_3 or k141_589_16 or k141_674_7 or k141_847_235 or k141_852_4.

Genes: k141_123_2, k141_360_3, k141_296_2, k141_623_3, k141_623_4, k141_623_2, k141_789_5, k141_922_2, k141_932_4, k141_14_3, k141_643_6, k141_115_7, k141_854_3, k141_702_86, k141_230_2, k141_100_2, k141_554_30, k141_841_5, k141_847_252, k141_173_6, k141_499_3, k141_811_6, k141_847_235, k141_113_2, k141_279_3, k141_589_16, k141_674_7, k141_852_4, k141_345_2, k141_387_6, k141_47_67, k141_554_15, k141_847_238, k141_945_5, k141_389_5